carveme_model (segrelab/GEM-hot1a3): Glycerophospholipid metabolism
Organism: an organism or community that the file does not name
68 reactions and 3 genes.
The model file names no subsystems; reactions are grouped by the subsystem or pathway that their identifiers have in BiGG, VMH, KEGG or MetaCyc, so a group may be only a fragment of its pathway.

reaction | equation | compartment | EC | gene rule | PMID
2-acyl-glycerophospho-ethanolamine acyltransferase (n-C12:0) | 2-Acyl-sn-glycero-3-phosphoethanolamine (n-C12:0) + ATP + Dodecanoate (n-C12:0) => AMP + Phosphatidylethanolamine (didodecanoyl, n-C12:0) + Diphosphate | cytosol | - | - | -
2-acyl-glycerophospho-ethanolamine acyltransferase (n-C14:1) | 2-Acyl-sn-glycero-3-phosphoethanolamine (n-C14:1) + ATP + Tetradecenoate (n-C14:1) => AMP + Phosphatidylethanolamine (ditetradec-7-enoyl, n-C14:1) + Diphosphate | cytosol | - | - | -
2-acyl-glycerophospho-ethanolamine acyltransferase (n-C16:1) | 2-Acyl-sn-glycero-3-phosphoethanolamine (n-C16:1) + ATP + Hexadecenoate (n-C16:1) => AMP + Phosphatidylethanolamine (dihexadec-9enoyl, n-C16:1) + Diphosphate | cytosol | - | - | -
2-acyl-glycerophospho-glycerol acyltransferase (n-C16:0) | 2-Acyl-sn-glycero-3-phosphoglycerol (n-C16:0) + ATP + Hexadecanoate (n-C16:0) => AMP + Phosphatidylglycerol (dihexadecanoyl, n-C16:0) + Diphosphate | cytosol | - | - | -
Diacylglycerol kinase (n-C12:0) | 1,2-Diacyl-sn-glycerol (didodecanoyl, n-C12:0) + ATP => ADP + H+ + 1,2-didodecanoyl-sn-glycerol 3-phosphate | cytosol | - | - | -
CDP-diacylglycerol synthetase (n-C12:0) | CTP + H+ + 1,2-didodecanoyl-sn-glycerol 3-phosphate => CDP-1,2-didodecanoylglycerol + Diphosphate | cytosol | 2.7.7.41 | WP_014948557.1 | -
Phosphatidylglycerol synthase (n-C12:0) | CDP-1,2-didodecanoylglycerol + Glycerol 3-phosphate => CMP + H+ + Phosphatidylglycerophosphate (didodecanoyl, n-C12:0) | cytosol | 2.7.8.5 | WP_014949608.1 | -
Phosphatidylglycerol phosphate phosphatase (n-C14:0) | H2O + Phosphatidylglycerophosphate (didodecanoyl, n-C12:0) => Phosphatidylglycerol (didodecanoyl, n-C12:0) + Phosphate | cytosol | 3.1.3.27 | WP_014950085.1 | -
Diacylglycerol kinase (n-C14:0) | 1,2-Diacyl-sn-glycerol (ditetradecanoyl, n-C14:0) + ATP => ADP + H+ + 1,2-ditetradecanoyl-sn-glycerol 3-phosphate | cytosol | - | - | -
CDP-diacylglycerol synthetase (n-C14:0) | CTP + H+ + 1,2-ditetradecanoyl-sn-glycerol 3-phosphate => CDP-1,2-ditetradecanoylglycerol + Diphosphate | cytosol | 2.7.7.41 | WP_014948557.1 | -
Phosphatidylglycerol synthase (n-C14:0) | CDP-1,2-ditetradecanoylglycerol + Glycerol 3-phosphate => CMP + H+ + Phosphatidylglycerophosphate (ditetradecanoyl, n-C14:0) | cytosol | - | WP_014949608.1 | -
Phosphatidylglycerol phosphate phosphatase (n-C14:0) | H2O + Phosphatidylglycerophosphate (ditetradecanoyl, n-C14:0) => Phosphatidylglycerol (ditetradecanoyl, n-C14:0) + Phosphate | cytosol | - | WP_014950085.1 | -
Diacylglycerol kinase (n-C14:1) | 1,2-Diacyl-sn-glycerol (ditetradec-7-enoyl, n-C14:1) + ATP => ADP + H+ + 1,2-ditetradec-7-enoyl-sn-glycerol 3-phosphate | cytosol | - | - | -
CDP-diacylglycerol synthetase (n-C14:1) | CTP + H+ + 1,2-ditetradec-7-enoyl-sn-glycerol 3-phosphate => CDP-1,2-ditetradec-7-enoylglycerol + Diphosphate | cytosol | 2.7.7.41 | WP_014948557.1 | -
Phosphatidylglycerol synthase (n-C14:1) | CDP-1,2-ditetradec-7-enoylglycerol + Glycerol 3-phosphate => CMP + H+ + Phosphatidylglycerophosphate (ditetradec-7-enoyl, n-C14:1) | cytosol | - | WP_014949608.1 | -
Phosphatidylglycerol phosphate phosphatase (n-C14:1) | H2O + Phosphatidylglycerophosphate (ditetradec-7-enoyl, n-C14:1) => Phosphatidylglycerol (ditetradec-7-enoyl, n-C14:1) + Phosphate | cytosol | - | WP_014950085.1 | -
Diacylglycerol kinase (n-C16:0) | 1,2-Diacyl-sn-glycerol (dihexadecanoyl, n-C16:0) + ATP => ADP + H+ + 1,2-dihexadecanoyl-sn-glycerol 3-phosphate | cytosol | 2.7.1.107 | - | -
CDP-diacylglycerol synthetase (n-C16:0) | CTP + H+ + 1,2-dihexadecanoyl-sn-glycerol 3-phosphate => CDP-1,2-dihexadecanoylglycerol + Diphosphate | cytosol | 2.7.7.41 | WP_014948557.1 | -
Phosphatidylglycerol synthase (n-C16:0) | CDP-1,2-dihexadecanoylglycerol + Glycerol 3-phosphate => CMP + H+ + Phosphatidylglycerophosphate (dihexadecanoyl, n-C16:0) | cytosol | 2.7.8.5 | WP_014949608.1 | -
Phosphatidylglycerol phosphate phosphatase (n-C16:0) | H2O + Phosphatidylglycerophosphate (dihexadecanoyl, n-C16:0) => Phosphatidylglycerol (dihexadecanoyl, n-C16:0) + Phosphate | cytosol | 3.1.3.27 | WP_014950085.1 | -
Diacylglycerol kinase (n-C16:1) | 1,2-Diacyl-sn-glycerol (dihexadec-9-enoyl, n-C16:1) + ATP => ADP + H+ + 1,2-dihexadec-9-enoyl-sn-glycerol 3-phosphate | cytosol | - | - | -
CDP-diacylglycerol synthetase (n-C16:1) | CTP + H+ + 1,2-dihexadec-9-enoyl-sn-glycerol 3-phosphate => CDP-1,2-dihexadec-9-enoylglycerol + Diphosphate | cytosol | 2.7.7.41 | WP_014948557.1 | -
Phosphatidylglycerol synthase (n-C16:1) | CDP-1,2-dihexadec-9-enoylglycerol + Glycerol 3-phosphate => CMP + H+ + Phosphatidylglycerophosphate (dihexadec-9-enoyl, n-C16:1) | cytosol | 2.7.8.5 | WP_014949608.1 | -
Phosphatidylglycerol phosphate phosphatase (n-C16:1) | H2O + Phosphatidylglycerophosphate (dihexadec-9-enoyl, n-C16:1) => Phosphatidylglycerol (dihexadec-9-enoyl, n-C16:1) + Phosphate | cytosol | 3.1.3.27 | WP_014950085.1 | -
Diacylglycerol kinase (n-C18:0) | 1,2-Diacyl-sn-glycerol (dioctadecanoyl, n-C18:0) + ATP => ADP + H+ + 1,2-dioctadecanoyl-sn-glycerol 3-phosphate | cytosol | - | - | -
CDP-diacylglycerol synthetase (n-C18:0) | CTP + H+ + 1,2-dioctadecanoyl-sn-glycerol 3-phosphate => CDP-1,2-dioctadecanoylglycerol + Diphosphate | cytosol | 2.7.7.41 | WP_014948557.1 | -
Phosphatidylglycerol synthase (n-C18:0) | CDP-1,2-dioctadecanoylglycerol + Glycerol 3-phosphate => CMP + H+ + Phosphatidylglycerophosphate (dioctadecanoyl, n-C18:0) | cytosol | 2.7.8.5 | WP_014949608.1 | -
Phosphatidylglycerol phosphate phosphatase (n-C18:0) | H2O + Phosphatidylglycerophosphate (dioctadecanoyl, n-C18:0) => Phosphatidylglycerol (dioctadecanoyl, n-C18:0) + Phosphate | cytosol | 3.1.3.27 | WP_014950085.1 | -
Diacylglycerol kinase (n-C18:1) | 1,2-Diacyl-sn-glycerol (dioctadec-11-enoyl, n-C18:1) + ATP => ADP + H+ + 1,2-dioctadec-11-enoyl-sn-glycerol 3-phosphate | cytosol | - | - | -
CDP-diacylglycerol synthetase (n-C18:1) | CTP + H+ + 1,2-dioctadec-11-enoyl-sn-glycerol 3-phosphate => CDP-1,2-dioctadec-11-enoylglycerol + Diphosphate | cytosol | 2.7.7.41 | WP_014948557.1 | -
Phosphatidylglycerol synthase (n-C18:1) | CDP-1,2-dioctadec-11-enoylglycerol + Glycerol 3-phosphate => CMP + H+ + Phosphatidylglycerophosphate (dioctadec-11-enoyl, n-C18:1) | cytosol | 2.7.8.5 | WP_014949608.1 | -
Phosphatidylglycerol phosphate phosphatase (n-C18:1) | H2O + Phosphatidylglycerophosphate (dioctadec-11-enoyl, n-C18:1) => Phosphatidylglycerol (dioctadec-11-enoyl, n-C18:1) + Phosphate | cytosol | 3.1.3.27 | WP_014950085.1 | -
Glycerol-3-phosphate acyltransferase (C14:1) | Glycerol 3-phosphate + Cis-tetradec-7-enoyl-[acyl-carrier protein] (n-C14:1) => 1-tetradec-7-enoyl-sn-glycerol 3-phosphate + Acyl carrier protein | cytosol | 2.3.1.15 | - | -
1-tetradec-7-enoyl-sn-glycerol 3-phosphate O-acyltransferase (n-C14:1) | 1-tetradec-7-enoyl-sn-glycerol 3-phosphate + Cis-tetradec-7-enoyl-[acyl-carrier protein] (n-C14:1) => Acyl carrier protein + 1,2-ditetradec-7-enoyl-sn-glycerol 3-phosphate | cytosol | 2.3.1.51 | - | -
Glycerol-3-phosphate acyltransferase (C16:1) | Glycerol 3-phosphate + Cis-hexadec-9-enoyl-[acyl-carrier protein] (n-C16:1) => 1-hexadec-9-enoyl-sn-glycerol 3-phosphate + Acyl carrier protein | cytosol | 2.3.1.15 | - | -
1-hexadec-7-enoyl-sn-glycerol 3-phosphate O-acyltransferase (n-C16:1) | 1-hexadec-9-enoyl-sn-glycerol 3-phosphate + Cis-hexadec-9-enoyl-[acyl-carrier protein] (n-C16:1) => Acyl carrier protein + 1,2-dihexadec-9-enoyl-sn-glycerol 3-phosphate | cytosol | 2.3.1.51 | - | -
Phosphatidate phosphatase (periplasmic, n-C14:1) | H2O + 1,2-ditetradec-7-enoyl-sn-glycerol 3-phosphate => 1,2-Diacyl-sn-glycerol (ditetradec-7-enoyl, n-C14:1) + Phosphate | periplasm | - | - | -
Phosphatidate phosphatase (periplasmic, n-C16:1) | H2O + 1,2-dihexadec-9-enoyl-sn-glycerol 3-phosphate => 1,2-Diacyl-sn-glycerol (dihexadec-9-enoyl, n-C16:1) + Phosphate | periplasm | - | - | -
Phosphatidylglycerol phosphate phosphatase (periplasm, n-C14:0) | H2O + Phosphatidylglycerophosphate (didodecanoyl, n-C12:0) => Phosphatidylglycerol (didodecanoyl, n-C12:0) + Phosphate | periplasm | 3.1.3.27 | WP_014950085.1 | -
Cardiolipin synthase (periplasmic, n-C12:0) | 2 Phosphatidylglycerol (didodecanoyl, n-C12:0) <=> Cardiolipin (tetradodecanoyl, n-C12:0) + Glycerol | periplasm | - | - | -
Cardiolipin hydrolase (periplasm, n-C12:0) | Cardiolipin (tetradodecanoyl, n-C12:0) + H2O => H+ + 1,2-didodecanoyl-sn-glycerol 3-phosphate + Phosphatidylglycerol (didodecanoyl, n-C12:0) | periplasm | - | - | -
Phosphatidate phosphatase (periplasmic, n-C12:0) | H2O + 1,2-didodecanoyl-sn-glycerol 3-phosphate => 1,2-Diacyl-sn-glycerol (didodecanoyl, n-C12:0) + Phosphate | periplasm | - | - | -
Cardiolipin synthase (periplasmic, n-C14:0) | 2 Phosphatidylglycerol (ditetradecanoyl, n-C14:0) <=> Cardiolipin (tetratetradecanoyl, n-C14:0) + Glycerol | periplasm | - | - | -
Cardiolipin hydrolase (periplasm, n-C14:0) | Cardiolipin (tetratetradecanoyl, n-C14:0) + H2O => H+ + 1,2-ditetradecanoyl-sn-glycerol 3-phosphate + Phosphatidylglycerol (ditetradecanoyl, n-C14:0) | periplasm | - | - | -
Phosphatidate phosphatase (periplasmic, n-C14:0) | H2O + 1,2-ditetradecanoyl-sn-glycerol 3-phosphate => 1,2-Diacyl-sn-glycerol (ditetradecanoyl, n-C14:0) + Phosphate | periplasm | - | - | -
Cardiolipin synthase (periplasmic, n-C16:0) | 2 Phosphatidylglycerol (dihexadecanoyl, n-C16:0) <=> Cardiolipin (tetrahexadecanoyl, n-C16:0) + Glycerol | periplasm | - | - | -
Cardiolipin hydrolase (periplasm, n-C16:0) | Cardiolipin (tetrahexadecanoyl, n-C16:0) + H2O => H+ + 1,2-dihexadecanoyl-sn-glycerol 3-phosphate + Phosphatidylglycerol (dihexadecanoyl, n-C16:0) | periplasm | - | - | -
Phosphatidate phosphatase (periplasmic, n-C16:0) | H2O + 1,2-dihexadecanoyl-sn-glycerol 3-phosphate => 1,2-Diacyl-sn-glycerol (dihexadecanoyl, n-C16:0) + Phosphate | periplasm | 3.1.3.4 | - | -
Phospholipase A1 (phosphatidylglycerol, n-C16:0) (periplasm) | H2O + Phosphatidylglycerol (dihexadecanoyl, n-C16:0) => 2-Acyl-sn-glycero-3-phosphoglycerol (n-C16:0) + H+ + Hexadecanoate (n-C16:0) | periplasm | - | - | -
Cardiolipin synthase (periplasmic, n-C18:0) | 2 Phosphatidylglycerol (dioctadecanoyl, n-C18:0) <=> Cardiolipin (tetraoctadecanoyl, n-C18:0) + Glycerol | periplasm | - | - | -
Cardiolipin hydrolase (periplasm, n-C18:0) | Cardiolipin (tetraoctadecanoyl, n-C18:0) + H2O => H+ + 1,2-dioctadecanoyl-sn-glycerol 3-phosphate + Phosphatidylglycerol (dioctadecanoyl, n-C18:0) | periplasm | - | - | -
Phosphatidate phosphatase (periplasmic, n-C18:0) | H2O + 1,2-dioctadecanoyl-sn-glycerol 3-phosphate => 1,2-Diacyl-sn-glycerol (dioctadecanoyl, n-C18:0) + Phosphate | periplasm | - | - | -
Cardiolipin synthase (periplasmic, n-C18:1) | 2 Phosphatidylglycerol (dioctadec-11-enoyl, n-C18:1) <=> Cardiolipin (tetraoctadec-11-enoyl, n-C18:1) + Glycerol | periplasm | - | - | -
Cardiolipin hydrolase (periplasm, n-C18:1) | Cardiolipin (tetraoctadec-11-enoyl, n-C18:1) + H2O => H+ + 1,2-dioctadec-11-enoyl-sn-glycerol 3-phosphate + Phosphatidylglycerol (dioctadec-11-enoyl, n-C18:1) | periplasm | - | - | -
Phosphatidate phosphatase (periplasmic, n-C18:1) | H2O + 1,2-dioctadec-11-enoyl-sn-glycerol 3-phosphate => 1,2-Diacyl-sn-glycerol (dioctadec-11-enoyl, n-C18:1) + Phosphate | periplasm | - | - | -
Phosphatidylglycerol phosphate phosphatase (periplasm, n-C14:0) | H2O + Phosphatidylglycerophosphate (ditetradecanoyl, n-C14:0) => Phosphatidylglycerol (ditetradecanoyl, n-C14:0) + Phosphate | periplasm | - | WP_014950085.1 | -
Phosphatidylglycerol phosphate phosphatase (periplasm, n-C14:1) | H2O + Phosphatidylglycerophosphate (ditetradec-7-enoyl, n-C14:1) => Phosphatidylglycerol (ditetradec-7-enoyl, n-C14:1) + Phosphate | periplasm | - | WP_014950085.1 | -
Phospholipase A2 (phosphatidylglycerol, n-C14:1) (periplasm) | H2O + Phosphatidylglycerol (ditetradec-7-enoyl, n-C14:1) => 1-Acyl-sn-glycero-3-phosphoglycerol (n-C14:1) + H+ + Tetradecenoate (n-C14:1) | periplasm | - | - | -
Lysophospholipase L1 (2-acylglycerophosphoglycerol, n-C14:1) (periplasm) | 1-Acyl-sn-glycero-3-phosphoglycerol (n-C14:1) + H2O => Glycerophosphoglycerol + H+ + Tetradecenoate (n-C14:1) | periplasm | - | - | -
Phosphatidylglycerol phosphate phosphatase (periplasm, n-C16:0) | H2O + Phosphatidylglycerophosphate (dihexadecanoyl, n-C16:0) => Phosphatidylglycerol (dihexadecanoyl, n-C16:0) + Phosphate | periplasm | 3.1.3.27 | WP_014950085.1 | -
Phosphatidylglycerol phosphate phosphatase (periplasm, n-C16:1) | H2O + Phosphatidylglycerophosphate (dihexadec-9-enoyl, n-C16:1) => Phosphatidylglycerol (dihexadec-9-enoyl, n-C16:1) + Phosphate | periplasm | 3.1.3.27 | WP_014950085.1 | -
Phospholipase A2 (phosphatidylglycerol, n-C16:1) (periplasm) | H2O + Phosphatidylglycerol (dihexadec-9-enoyl, n-C16:1) => 1-Acyl-sn-glycero-3-phosphoglycerol (n-C16:1) + H+ + Hexadecenoate (n-C16:1) | periplasm | - | - | -
Lysophospholipase L1 (2-acylglycerophosphoglycerol, n-C16:1) (periplasm) | 1-Acyl-sn-glycero-3-phosphoglycerol (n-C16:1) + H2O => Glycerophosphoglycerol + H+ + Hexadecenoate (n-C16:1) | periplasm | - | - | -
Phosphatidylglycerol phosphate phosphatase (periplasm, n-C18:0) | H2O + Phosphatidylglycerophosphate (dioctadecanoyl, n-C18:0) => Phosphatidylglycerol (dioctadecanoyl, n-C18:0) + Phosphate | periplasm | 3.1.3.27 | WP_014950085.1 | -
Phosphatidylglycerol phosphate phosphatase (periplasm, n-C18:1) | H2O + Phosphatidylglycerophosphate (dioctadec-11-enoyl, n-C18:1) => Phosphatidylglycerol (dioctadec-11-enoyl, n-C18:1) + Phosphate | periplasm | 3.1.3.27 | WP_014950085.1 | -
Phospholipase A1 (phosphatidylethanolamine, n-C12:0) (periplasm) | H2O + Phosphatidylethanolamine (didodecanoyl, n-C12:0) => 2-Acyl-sn-glycero-3-phosphoethanolamine (n-C12:0) + Dodecanoate (n-C12:0) + H+ | periplasm | - | - | -
Phospholipase A1 (phosphatidylethanolamine, n-C14:1) (periplasm) | H2O + Phosphatidylethanolamine (ditetradec-7-enoyl, n-C14:1) => 2-Acyl-sn-glycero-3-phosphoethanolamine (n-C14:1) + H+ + Tetradecenoate (n-C14:1) | periplasm | - | - | -
Phospholipase A1 (phosphatidylethanolamine, n-C16:1) (periplasm) | H2O + Phosphatidylethanolamine (dihexadec-9enoyl, n-C16:1) => 2-Acyl-sn-glycero-3-phosphoethanolamine (n-C16:1) + H+ + Hexadecenoate (n-C16:1) | periplasm | - | - | -

Genes: WP_014948557.1, WP_014950085.1, WP_014949608.1